One subsystem of lista-GEM (LabFisUFV/lista-GEM), a genome-scale metabolic model of an organism or community that the file does not name: 32 reactions and 19 genes.
The model file names no subsystems; reactions are grouped by the subsystem or pathway that their identifiers have in BiGG, VMH, KEGG or MetaCyc, so a group may be only a fragment of its pathway.

- oleoyl-CoA + episterol ⇌ CoA + episteryl oleate in the endoplasmic reticulum membrane. acyl-CoA:sterol acyltransferase (oleoyl-CoA:episterol), ER membrane (EC 2.3.1.26), encoded by ODQ70416.1 or ODQ75508.1. Included by getModelFromHomology
- oleoyl-CoA + ergosterol ⇌ CoA + ergosteryl oleate in the endoplasmic reticulum membrane. acyl-CoA:sterol acyltransferase (oleoyl-CoA:ergosterol), ER membrane (EC 2.3.1.26), encoded by ODQ70416.1 or ODQ75508.1. Included by getModelFromHomology
- oleoyl-CoA + fecosterol ⇌ CoA + fecosteryl oleate in the endoplasmic reticulum membrane. acyl-CoA:sterol acyltransferase (oleoyl-CoA:fecosterol), ER membrane (EC 2.3.1.26), encoded by ODQ70416.1 or ODQ75508.1. Included by getModelFromHomology
- oleoyl-CoA + lanosterol ⇌ CoA + lanosteryl oleate in the endoplasmic reticulum membrane. acyl-CoA:sterol acyltransferase (oleoyl-CoA:lanosterol), ER membrane (EC 2.3.1.26), encoded by ODQ70416.1 or ODQ75508.1. Included by getModelFromHomology
- oleoyl-CoA + zymosterol ⇌ CoA + zymosteryl oleate in the endoplasmic reticulum membrane. acyl-CoA:sterol acyltransferase (oleoyl-CoA:zymosterol), ER membrane (EC 2.3.1.26), encoded by ODQ70416.1 or ODQ75508.1. Included by getModelFromHomology
- palmitoleoyl-CoA(4-) + episterol ⇌ CoA + episteryl palmitoleate in the endoplasmic reticulum membrane. acyl-CoA:sterol acyltransferase (palmitoleoyl-CoA:episterol), ER membrane (EC 2.3.1.26), encoded by ODQ70416.1 or ODQ75508.1. Included by getModelFromHomology
- palmitoleoyl-CoA(4-) + ergosterol ⇌ CoA + ergosteryl palmitoleate in the endoplasmic reticulum membrane. acyl-CoA:sterol acyltransferase (palmitoleoyl-CoA:ergosterol), ER membrane (EC 2.3.1.26), encoded by ODQ70416.1 or ODQ75508.1. Included by getModelFromHomology
- ergosterol + palmitoleoyl-CoA ⇌ CoA + ergosteryl palmitoleate in the endoplasmic reticulum membrane. acyl-CoA:sterol acyltransferase (palmitoleoyl-CoA:ergosterol), ER membrane (EC 2.3.1.26), encoded by YALI0F06578g. Reaction included due to orthology and bidirectional BLAST with S. cerevisiae gene, added by getModelFromHomology
- palmitoleoyl-CoA(4-) + fecosterol ⇌ CoA + fecosteryl palmitoleate in the endoplasmic reticulum membrane. acyl-CoA:sterol acyltransferase (palmitoleoyl-CoA:fecosterol), ER membrane (EC 2.3.1.26), encoded by ODQ70416.1 or ODQ75508.1. Included by getModelFromHomology
- palmitoleoyl-CoA(4-) + lanosterol ⇌ CoA + lanosteryl palmitoleate in the endoplasmic reticulum membrane. acyl-CoA:sterol acyltransferase (palmitoleoyl-CoA:lanosterol), ER membrane (EC 2.3.1.26), encoded by ODQ70416.1 or ODQ75508.1. Included by getModelFromHomology
- palmitoleoyl-CoA(4-) + zymosterol ⇌ CoA + zymosteryl palmitoleate in the endoplasmic reticulum membrane. acyl-CoA:sterol acyltransferase (palmitoleoyl-CoA:zymosterol), ER membrane (EC 2.3.1.26), encoded by ODQ70416.1 or ODQ75508.1. Included by getModelFromHomology
- ergosta-5,7,22,24(28)-tetraen-3beta-ol + H+ + NADPH → ergosterol + NADP(+) in the endoplasmic reticulum. C-s24 sterol reductase (EC 1.3.1.71), encoded by ODQ69265.1. Included by getModelFromHomology
- (S)-2,3-epoxysqualene → lanosterol in the cytoplasm. lanosterol synthase (EC 5.4.99.7), encoded by ODQ73786.1. Included by getModelFromHomology
- 2 H+ + lanosterol + 3 NADPH + 3 oxygen → 4,4-dimethyl-5alpha-cholesta-8,14,24-trien-3beta-ol + formate + 4 H2O + 3 NADP(+) in the cytoplasm. cytochrome P450 lanosterol 14-alpha-demethylase (NADP) (EC 1.14.13.70, 1.6.2.4), encoded by ODQ71221.1 and ODQ74566.1. Included by getModelFromHomology
- 4,4-dimethyl-5alpha-cholesta-8,14,24-trien-3beta-ol + H+ + NADPH → 14-demethyllanosterol + NADP(+) in the cytoplasm. C-14 sterol reductase (EC 1.3.1.70), encoded by ODQ75451.1. Included by getModelFromHomology
- 14-demethyllanosterol + 3 H+ + 3 NADPH + 3 oxygen → 4beta-methylzymosterol-4alpha-carboxylic acid + 4 H2O + 3 NADP(+) in the cytoplasm. C-4 sterol methyl oxidase (4,4-dimethylzymosterol) (EC 1.14.13.72), encoded by ODQ72570.1. Included by getModelFromHomology
- 4beta-methylzymosterol-4alpha-carboxylic acid + NAD → 3-dehydro-4-methylzymosterol + CO2 + H+ + NADH in the cytoplasm. C-3 sterol dehydrogenase (4-methylzymosterol) (EC 1.1.1.170), encoded by ODQ70337.1. Included by getModelFromHomology
- 3-dehydro-4-methylzymosterol + H+ + NADPH → 4alpha-methylzymosterol + NADP(+) in the cytoplasm. C-3 sterol keto reductase (4-methylzymosterol) (EC 1.1.1.270), encoded by ODQ69384.1 or ODQ71715.1. Included by getModelFromHomology
- 4alpha-methylzymosterol + H+ + NADPH + oxygen → H2O + NADP(+) + zymosterol intermediate 1a in the cytoplasm. C-4 methyl sterol oxidase (EC 1.14.13.72), encoded by ODQ72570.1. Included by getModelFromHomology
- NADP(+) + zymosterol intermediate 1c → CO2 + H+ + NADPH + zymosterol intermediate 2 in the cytoplasm. C-3 sterol dehydrogenase (EC 1.1.1.170), encoded by ODQ70337.1. Included by getModelFromHomology
- H+ + NADPH + zymosterol intermediate 2 → NADP(+) + zymosterol in the cytoplasm. C-3 sterol keto reductase (zymosterol) (EC 1.1.1.270), encoded by ODQ69384.1 or ODQ71715.1. Included by getModelFromHomology
- S-adenosyl-L-methionine + zymosterol → fecosterol + H+ + S-adenosyl-L-homocysteine in the cytoplasm. S-adenosyl-methionine delta-24-sterol-c-methyltransferase (EC 2.1.1.41), encoded by ODQ71924.1. Included by getModelFromHomology
- fecosterol → episterol in the cytoplasm. C-8 sterol isomerase (EC 5.-.-.-), encoded by ODQ70443.1. Included by getModelFromHomology
- episterol + H+ + NADPH + oxygen → ergosta-5,7,24(28)-trien-3beta-ol + 2 H2O + NADP(+) in the cytoplasm. C-5 sterol desaturase (EC 1.14.19.20), encoded by ODQ71101.1. Included by getModelFromHomology
- ergosta-5,7,24(28)-trien-3beta-ol + H+ + NADPH + oxygen → ergosta-5,7,22,24(28)-tetraen-3beta-ol + 2 H2O + NADP(+) in the cytoplasm. C-22 sterol desaturase (NADP) (EC 1.14.19.41), encoded by ODQ76372.1. Included by getModelFromHomology
- H+ + NADPH + oxygen + zymosterol intermediate 1a → 2 H2O + NADP(+) + zymosterol intermediate 1b in the cytoplasm. C-4 methyl sterol oxidase (EC 1.14.13.72), encoded by ODQ72570.1. Included by getModelFromHomology
- H+ + NADPH + oxygen + zymosterol intermediate 1b → H2O + NADP(+) + zymosterol intermediate 1c in the cytoplasm. C-4 methyl sterol oxidase (EC 1.14.13.72), encoded by ODQ72570.1. Included by getModelFromHomology
- H+ + NADH + oxygen + squalene → (S)-2,3-epoxysqualene + H2O + NAD in the endoplasmic reticulum. squalene epoxidase (NAD) (EC 1.14.14.17), encoded by ODQ70861.1. Included by getModelFromHomology
- H+ + NADPH + oxygen + squalene → (S)-2,3-epoxysqualene + H2O + NADP(+) in the endoplasmic reticulum. squalene epoxidase (NADP) (EC 1.14.14.17), encoded by ODQ70861.1. Included by getModelFromHomology
- 2 farnesyl diphosphate + H+ + NADPH → 2 diphosphate + NADP(+) + squalene in the cytoplasm. squalene synthase (EC 2.5.1.21), encoded by ODQ75776.1. Included by getModelFromHomology
- ergosteryl palmitoleate + H2O → ergosterol + H+ + palmitoleate in the lipid particle. ergosteryl ester hydrolase (16:1), lipid particle (EC 3.1.1.13), encoded by ODQ74851.1. Included by getModelFromHomology
- H2O + ergosteryl oleate → ergosterol + H+ + oleate in the lipid particle. ergosteryl ester hydrolase (18:1), lipid particle (EC 3.1.1.13), encoded by ODQ74851.1. Included by getModelFromHomology

Subsystem: Steroid biosynthesis